reduced_model_S42 (LewisLabUCSD/iCHO3K): FATTY ACID METABOLISM (part 4 of 8)
Organism: an organism or community that the file does not name
1426 reactions and 129 genes.

- h2o + 13z-octadecenoyl coenzyme a → H+ + CoA + 13z-octadecenoic acid in the cytosol. Palmitoyl Coenzyme A Hydrolase, encoded by LOC100753222 or LOC100753824 or Acot7 or Baat or LOC100756541 or Them5 or Them4 or LOC100772859 or LOC100773433 or LOC118238884.
- H+ + malonyl coa c24h33n7o19p3s + (7Z)-octadecenoyl-CoA → co2 + CoA + (9Z)-3-oxoicosenoyl-CoA(4-) in the cytosol. Very-Long-Chain 3-Oxoacyl Coenzyme A Synthase, encoded by Elovl5 or Elovl1 or Elovl4 or Elovl3 or Elovl7 or LOC100763438 or Elovl2.
- H+ + NADPH + (9Z)-3-oxoicosenoyl-CoA(4-) → NADP+ + 3(s)-hydroxy-9-cis-eicosenoyl coenzyme a in the cytosol. Very-Long-Chain 3-Oxoacyl Coenzyme A Reductase, encoded by Hsd17b12.
- 3(s)-hydroxy-9-cis-eicosenoyl coenzyme a → h2o + trans,cis-2,9-eicosadienoyl coenzyme a in the cytosol. Very-Long-Chain (3R)-3-Hydroxyacyl Coenzyme A Dehydratase, encoded by Hacd3 or Higd2a or Hacd1 or Hacd4 or Hacd2.
- H+ + NADPH + trans,cis-2,9-eicosadienoyl coenzyme a → NADP+ + 9z-eicosenoyl coenzyme a in the cytosol. Very-Long-Chain Enoyl Coenzyme A Reductase, encoded by Tecr or Tecrl.
- atp c10h12n5o13p3 + CoA + 9z-eicosenoic acid ⇌ amp c10h12n5o7p + diphosphate + 9z-eicosenoyl coenzyme a in the cytosol. Long-Chain-Fatty-Acid Coenzyme A Ligase, encoded by Acsl4 or Acsbg1 or Acsl3 or Acsbg2 or Slc27a2 or Acsl1 or Acsl6 or Acsl5.
- h2o + 9z-eicosenoyl coenzyme a → H+ + CoA + 9z-eicosenoic acid in the cytosol. Palmitoyl Coenzyme A Hydrolase, encoded by LOC100753222 or LOC100753824 or Acot7 or Baat or LOC100756541 or Them5 or Them4 or LOC100772859 or LOC100773433 or LOC118238884.
- H+ + malonyl coa c24h33n7o19p3s + 9z-eicosenoyl coenzyme a → co2 + CoA + 3-oxo-11cis-docosenoyl coenzyme a in the cytosol. Very-Long-Chain 3-Oxoacyl Coenzyme A Synthase, encoded by Elovl5 or Elovl1 or Elovl4 or Elovl3 or Elovl7 or LOC100763438 or Elovl2.
- H+ + NADPH + 3-oxo-11cis-docosenoyl coenzyme a → NADP+ + 3(s)-hydroxy-11cis-docosenoyl coenzyme a in the cytosol. Very-Long-Chain 3-Oxoacyl Coenzyme A Reductase, encoded by Hsd17b12.
- 3(s)-hydroxy-11cis-docosenoyl coenzyme a → h2o + trans,cis-2,11-docosadienoyl coenzyme a in the cytosol. Very-Long-Chain (3R)-3-Hydroxyacyl Coenzyme A Dehydratase, encoded by Hacd3 or Higd2a or Hacd1 or Hacd4 or Hacd2.
- H+ + NADPH + trans,cis-2,11-docosadienoyl coenzyme a → NADP+ + 11z-docosenoyl coenzyme a in the cytosol. Very-Long-Chain Enoyl Coenzyme A Reductase, encoded by Tecr or Tecrl.
- atp c10h12n5o13p3 + CoA + 11z-docosenoic acid ⇌ amp c10h12n5o7p + diphosphate + 11z-docosenoyl coenzyme a in the cytosol. Long-Chain-Fatty-Acid Coenzyme A Ligase, encoded by Acsl4 or Acsbg1 or Acsl3 or Acsbg2 or Slc27a2 or Acsl1 or Acsl6 or Acsl5.
- h2o + 11z-docosenoyl coenzyme a → H+ + CoA + 11z-docosenoic acid in the cytosol. Palmitoyl Coenzyme A Hydrolase, encoded by LOC100753222 or LOC100753824 or Acot7 or Baat or LOC100756541 or Them5 or Them4 or LOC100772859 or LOC100773433 or LOC118238884.
- h2o + stearoyl-coa (n-c18:0coa) → H+ + CoA + octadecanoate (n-c18:0) in the cytosol. acyl-CoA thioesterase (C18:0), encoded by Acot7 or Acot11 or Acot13 or LOC100773433.
- atp c10h12n5o13p3 + CoA + octadecanoate (n-c18:0) → amp c10h12n5o7p + diphosphate + stearoyl-coa (n-c18:0coa) in the cytosol. C180 fatty acid activation, encoded by Acsl1 or Acsl3 or Acsbg1 or Acsl4 or Acsl6 or LOC100772169 or Acsbg2 or Acsl5 or LOC100773414 or Slc27a3.
- H+ + stearoyl-coa (n-c18:0coa) + malonyl coa c24h33n7o19p3s → co2 + CoA + 3-oxoicosanoyl-coa(4-) in the cytosol. RE0565 (EC 2.3.1.199), encoded by Elovl4 or LOC100763438 or Elovl5 or Elovl2.
- H+ + NADPH + 3-oxoicosanoyl-coa(4-) ⇌ NADP+ + 3-hydroxyeicosanoyl-coa (4-) in the cytosol. RE0566, no gene assigned.
- 3-hydroxyeicosanoyl-coa (4-) ⇌ h2o + trans-2-icosenoyl-CoA(4-) in the cytosol. RE0567, no gene assigned.
- H+ + NADPH + trans-2-icosenoyl-CoA(4-) ⇌ NADP+ + arachidyl coenzyme a in the cytosol. RE0568, encoded by Rpl14.
- H+ + arachidyl coenzyme a + malonyl coa c24h33n7o19p3s → co2 + CoA + 3-oxodocosanoyl-coa(4-) in the cytosol. RE0569, encoded by Elovl4 or LOC100763438 or Elovl5 or Elovl2.
- H+ + NADPH + 3-oxodocosanoyl-coa(4-) ⇌ NADP+ + 3-hydroxydocosanoyl-coa (4-) in the cytosol. RE0570 (EC 1.1.1.330), no gene assigned.
- 3-hydroxydocosanoyl-coa (4-) ⇌ h2o + (2e)-docosenoyl coenzyme a in the cytosol. RE0571 (EC 4.2.1.134), no gene assigned.
- H+ + NADPH + (2e)-docosenoyl coenzyme a → NADP+ + docosanoyl coenzyme a in the cytosol. Very-Long-Chain Enoyl Coenzyme A Reductase, encoded by Tecr or Tecrl.
- H+ + malonyl coa c24h33n7o19p3s + docosanoyl coenzyme a → co2 + CoA + 3-oxotetracosanoyl-coa in the cytosol. Very-Long-Chain 3-Oxoacyl Coenzyme A Synthase, encoded by Elovl5 or Elovl1 or Elovl4 or Elovl3 or Elovl7 or LOC100763438 or Elovl2.
- H+ + NADPH + 3-oxotetracosanoyl-coa ⇌ NADP+ + 3-hydroxytetracosanoyl-coa in the cytosol. RE0574 (EC 1.1.1.330), no gene assigned.
- 3-hydroxytetracosanoyl-coa ⇌ h2o + (2e)-tetracosenoyl-coa in the cytosol. RE0575, no gene assigned.
- H+ + NADPH + (2e)-tetracosenoyl-coa ⇌ NADP+ + Lignoceroyl coenzyme A in the cytosol. RE0576, no gene assigned.
- H+ + Lignoceroyl coenzyme A + malonyl coa c24h33n7o19p3s → co2 + CoA + 3-oxohexacosyl coenzyme a in the cytosol. Very-Long-Chain 3-Oxoacyl Coenzyme A Synthase, encoded by Elovl5 or Elovl1 or Elovl4 or Elovl3 or Elovl7 or LOC100763438 or Elovl2.
- H+ + NADPH + 3-oxohexacosyl coenzyme a → NADP+ + 3-hydroxyhexacosanoyl coenzyme a in the cytosol. Very-Long-Chain 3-Oxoacyl Coenzyme A Reductase, encoded by Hsd17b12.
- 3-hydroxyhexacosanoyl coenzyme a → h2o + (2e)-hexacosenoyl coenzyme a in the cytosol. Very-Long-Chain (3R)-3-Hydroxyacyl Coenzyme A Dehydratase, encoded by Hacd3 or Higd2a or Hacd1 or Hacd4 or Hacd2.
- H+ + NADPH + (2e)-hexacosenoyl coenzyme a → NADP+ + hexacosanoyl coa n c260coa c47h82n7o17p3s in the cytosol. Very-Long-Chain Enoyl Coenzyme A Reductase, encoded by Tecr or Tecrl.
- atp c10h12n5o13p3 + CoA + Hexacosanoic acid ⇌ amp c10h12n5o7p + diphosphate + hexacosanoyl coa n c260coa c47h82n7o17p3s in the cytosol. fatty-acid--CoA ligase (n-C26:0), encoded by Slc27a5.
- h2o + hexacosanoyl coa n c260coa c47h82n7o17p3s → H+ + CoA + Hexacosanoic acid in the cytosol. Palmitoyl Coenzyme A Hydrolase, encoded by LOC100753222 or LOC100753824 or Acot7 or Baat or LOC100756541 or Them5 or Them4 or LOC100772859 or LOC100773433 or LOC118238884.
- h2o + Lignoceroyl coenzyme A → H+ + CoA + lignoceric acid in the cytosol. acyl-CoA thioesterase (C24:0), encoded by Acot7 or Acot11 or Acot13 or LOC100773433 or Acot6.
- atp c10h12n5o13p3 + CoA + lignoceric acid → amp c10h12n5o7p + diphosphate + Lignoceroyl coenzyme A in the cytosol. fatty-acid--CoA ligase, encoded by Acsf3 or Slc27a1 or Acsbg2 or LOC100773414 or Slc27a2 or Slc27a3 or Slc27a4 or Slc27a5 or Slc27a6.
- h2o + docosanoyl coenzyme a → H+ + CoA + behenate, docosanoate in the cytosol. acyl-CoA thioesterase (C22:0), encoded by Acot7 or Acot11 or Acot13 or LOC100773433 or Acot6.
- h2o + arachidyl coenzyme a → H+ + CoA + arachidic acid in the cytosol. acyl-CoA thioesterase (C20:0), encoded by Acot7 or Acot13 or LOC100773433.
- atp c10h12n5o13p3 + CoA + arachidic acid → amp c10h12n5o7p + diphosphate + arachidyl coenzyme a in the cytosol. fatty-acid--CoA ligase, encoded by Acsl1 or Acsl3 or Acsl4 or Acsl5 or Acsl6 or Acsbg2 or LOC100773414.
- H+ + stearidonyl coenzyme a + malonyl coa c24h33n7o19p3s → co2 + CoA + 3-oxo-eicosa-8,11,14,17-all-cis-tetraenoyl-coa in the cytosol. RE3110, encoded by Elovl4 or LOC100763438 or Elovl5 or Elovl2.
- H+ + NADPH + 3-oxo-eicosa-8,11,14,17-all-cis-tetraenoyl-coa ⇌ NADP+ + 3(s)-hydroxy-all-cis-8,11,14,17-eicosatetraenoyl-coa in the cytosol. RE3112, no gene assigned.
- 3(s)-hydroxy-all-cis-8,11,14,17-eicosatetraenoyl-coa ⇌ h2o + eicosa-2e,8z,11z,14z,17z-pentaenoyl-coa in the cytosol. RE3113, no gene assigned.
- H+ + NADPH + eicosa-2e,8z,11z,14z,17z-pentaenoyl-coa ⇌ NADP+ + eicosatetranoyl coenzyme a in the cytosol. RE3106, no gene assigned.
- h2o + eicosatetranoyl coenzyme a → H+ + CoA + eicosatetranoic acid in the cytosol. Palmitoyl Coenzyme A Hydrolase, encoded by LOC100753222 or LOC100753824 or Acot7 or Baat or LOC100756541 or Them5 or Them4 or LOC100772859 or LOC100773433 or LOC118238884.
- atp c10h12n5o13p3 + CoA + eicosatetranoic acid → amp c10h12n5o7p + diphosphate + eicosatetranoyl coenzyme a in the cytosol. fatty-acid--CoA ligase, encoded by Acsl1 or Acsl3 or Acsl4 or Acsl5 or Acsl6 or Acsbg1 or Slc27a6.
- H+ + o2 + NADPH + eicosatetranoyl coenzyme a → 2 h2o + NADP+ + timnodonyl coenzyme a in the cytosol. HMR 2484, encoded by Fads2 or Fads1 or Fads3.
- h2o + timnodonyl coenzyme a → H+ + CoA + 5,8,11,14,17-eicosapentenoic acid in the cytosol. Palmitoyl Coenzyme A Hydrolase, encoded by LOC100753222 or LOC100753824 or Acot7 or Baat or LOC100756541 or Them5 or Them4 or LOC100772859 or LOC100773433 or LOC118238884.
- atp c10h12n5o13p3 + CoA + 5,8,11,14,17-eicosapentenoic acid → amp c10h12n5o7p + diphosphate + timnodonyl coenzyme a in the cytosol. fatty-acid--CoA ligase, encoded by Acsl1 or Acsl3 or Acsl4 or Acsl5 or Acsl6 or Acsbg1 or Slc27a6.
- H+ + timnodonyl coenzyme a + malonyl coa c24h33n7o19p3s → co2 + CoA + 3-oxo-docosa-7,10,13,16,19-all-cis-pentaenoyl-coa in the cytosol. RE3120, encoded by Elovl4 or LOC100763438 or Elovl5 or Elovl2.
- H+ + NADPH + 3-oxo-docosa-7,10,13,16,19-all-cis-pentaenoyl-coa ⇌ NADP+ + 3(s)-hydroxy-docosa-7,10,13,16,19-all-cis-pentaenoyl-coa in the cytosol. RE3121, no gene assigned.
- 3(s)-hydroxy-docosa-7,10,13,16,19-all-cis-pentaenoyl-coa ⇌ h2o + 2-trans-7,10,13,16,19-all-cis-docosahexaenoyl-coa in the cytosol. RE3122, no gene assigned.
- H+ + NADPH + 2-trans-7,10,13,16,19-all-cis-docosahexaenoyl-coa ⇌ NADP+ + clupanodonyl coa in the cytosol. RE3119, no gene assigned.
- h2o + clupanodonyl coa → H+ + CoA + clupanodonic acid in the cytosol. Palmitoyl Coenzyme A Hydrolase, encoded by LOC100753222 or LOC100753824 or Acot7 or Baat or LOC100756541 or Them5 or Them4 or LOC100772859 or LOC100773433 or LOC118238884.
- atp c10h12n5o13p3 + CoA + clupanodonic acid → amp c10h12n5o7p + diphosphate + clupanodonyl coa in the cytosol. fatty-acid--CoA ligase, encoded by Acsl1 or Acsl3 or Slc27a2 or Slc27a2 or Acsl4 or Acsl6 or LOC100772169 or Acsbg2 or Acsl5 or LOC100773414.
- H+ + 2 o2 + NADPH + 5,8,11,14,17-eicosapentenoic acid → h2o + NADP+ + pgh3 in the cytosol. Prostaglandin-Endoperoxide Synthase, encoded by Ptgs2 or Ptgs1 or Tbcb.
- H+ + eicosatetranoyl coenzyme a + malonyl coa c24h33n7o19p3s → co2 + CoA + 3-oxo-docosa-10,13,16,19-all-cis-tetraenoyl-coa in the cytosol. RE3170, encoded by Elovl4 or LOC100763438 or Elovl5 or Elovl2.
- H+ + NADPH + 3-oxo-docosa-10,13,16,19-all-cis-tetraenoyl-coa ⇌ NADP+ + 3(s)-hydroxy-docosa-10,13,16,19-all-cis-tetraenoyl-coa in the cytosol. RE3171, no gene assigned.
- 3(s)-hydroxy-docosa-10,13,16,19-all-cis-tetraenoyl-coa ⇌ h2o + trans,cis,cis,cis,cis-2,10,13,16,19-docosapentaenoyl-coa in the cytosol. RE3172, no gene assigned.
- H+ + NADPH + trans,cis,cis,cis,cis-2,10,13,16,19-docosapentaenoyl-coa ⇌ NADP+ + all-cis-10,13,16,19-docosatetraenoyl-coa in the cytosol. RE3169, no gene assigned.
- atp c10h12n5o13p3 + CoA + 10z,13z,16z,19z-docosatetraenoic acid ⇌ amp c10h12n5o7p + diphosphate + all-cis-10,13,16,19-docosatetraenoyl-coa in the cytosol. Long-Chain-Fatty-Acid Coenzyme A Ligase, encoded by Acsl4 or Acsbg1 or Acsl3 or Acsbg2 or Slc27a2 or Acsl1 or Acsl6 or Acsl5.
- h2o + all-cis-10,13,16,19-docosatetraenoyl-coa → H+ + CoA + 10z,13z,16z,19z-docosatetraenoic acid in the cytosol. Palmitoyl Coenzyme A Hydrolase, encoded by LOC100753222 or LOC100753824 or Acot7 or Baat or LOC100756541 or Them5 or Them4 or LOC100772859 or LOC100773433 or LOC118238884.
- H+ + malonyl coa c24h33n7o19p3s + all-cis-10,13,16,19-docosatetraenoyl-coa → co2 + CoA + 3-oxo-tetracosa-12,15,18,21-all-cis-tetraenoyl-coa in the cytosol. RE3174, encoded by Elovl4 or LOC100763438 or Elovl5 or Elovl2.
- H+ + (9Z,12Z,15Z-Octadecatrienoyl) coenzyme A + malonyl coa c24h33n7o19p3s → co2 + CoA + 3-oxoeicosa-cis,cis,cis-11,14,17-trienoyl coenzyme a in the cytosol. Very-Long-Chain 3-Oxoacyl Coenzyme A Synthase, encoded by Elovl5 or Elovl1 or Elovl4 or Elovl3 or Elovl7 or LOC100763438 or Elovl2.
- H+ + NADPH + 3-oxoeicosa-cis,cis,cis-11,14,17-trienoyl coenzyme a → NADP+ + (3s)-hydroxy-eicosa-cis,cis,cis-11,14,17-trienoyl coenzyme a in the cytosol. Very-Long-Chain 3-Oxoacyl Coenzyme A Reductase, encoded by Hsd17b12.
- (3s)-hydroxy-eicosa-cis,cis,cis-11,14,17-trienoyl coenzyme a → h2o + trans,cis,cis,cis-2,11,14,17-eicosatetraenoyl coenzyme a in the cytosol. Very-Long-Chain (3R)-3-Hydroxyacyl Coenzyme A Dehydratase, encoded by Hacd3 or Higd2a or Hacd1 or Hacd4 or Hacd2.
- H+ + NADPH + trans,cis,cis,cis-2,11,14,17-eicosatetraenoyl coenzyme a → NADP+ + 11z,14z,17z-eicosatrienoyl coenzyme a in the cytosol. Very-Long-Chain Enoyl Coenzyme A Reductase, encoded by Tecr or Tecrl.
- atp c10h12n5o13p3 + CoA + 11z,14z,17z-eicosatrienoic acid ⇌ amp c10h12n5o7p + diphosphate + 11z,14z,17z-eicosatrienoyl coenzyme a in the cytosol. Long-Chain-Fatty-Acid Coenzyme A Ligase, encoded by Acsl4 or Acsbg1 or Acsl3 or Acsbg2 or Slc27a2 or Acsl1 or Acsl6 or Acsl5.
- h2o + 11z,14z,17z-eicosatrienoyl coenzyme a → H+ + CoA + 11z,14z,17z-eicosatrienoic acid in the cytosol. Palmitoyl Coenzyme A Hydrolase, encoded by LOC100753222 or LOC100753824 or Acot7 or Baat or LOC100756541 or Them5 or Them4 or LOC100772859 or LOC100773433 or LOC118238884.
- H+ + malonyl coa c24h33n7o19p3s + 11z,14z,17z-eicosatrienoyl coenzyme a → co2 + CoA + 3-oxo-docosa-13,16,19-all-cis-trienoyl coenzyme a in the cytosol. Very-Long-Chain 3-Oxoacyl Coenzyme A Synthase, encoded by Elovl5 or Elovl1 or Elovl4 or Elovl3 or Elovl7 or LOC100763438 or Elovl2.
- H+ + NADPH + 3-oxo-docosa-13,16,19-all-cis-trienoyl coenzyme a → NADP+ + 3(s)-hydroxy-docosa-13,16,19-all-cis-trienoyl coenzyme a in the cytosol. Very-Long-Chain 3-Oxoacyl Coenzyme A Reductase, encoded by Hsd17b12.
- 3(s)-hydroxy-docosa-13,16,19-all-cis-trienoyl coenzyme a → h2o + trans,cis,cis,cis-2,13,16,19-docosatetraenoyl coenzyme a in the cytosol. Very-Long-Chain (3R)-3-Hydroxyacyl Coenzyme A Dehydratase, encoded by Hacd3 or Higd2a or Hacd1 or Hacd4 or Hacd2.
- H+ + NADPH + trans,cis,cis,cis-2,13,16,19-docosatetraenoyl coenzyme a → NADP+ + 13z,16z,19z-docosatrienoyl coenzyme a in the cytosol. Very-Long-Chain Enoyl Coenzyme A Reductase, encoded by Tecr or Tecrl.
- atp c10h12n5o13p3 + CoA + 13z,16z,19z-docosatrienoic acid ⇌ amp c10h12n5o7p + diphosphate + 13z,16z,19z-docosatrienoyl coenzyme a in the cytosol. Long-Chain-Fatty-Acid Coenzyme A Ligase, encoded by Acsl4 or Acsbg1 or Acsl3 or Acsbg2 or Slc27a2 or Acsl1 or Acsl6 or Acsl5.
- h2o + 13z,16z,19z-docosatrienoyl coenzyme a → H+ + CoA + 13z,16z,19z-docosatrienoic acid in the cytosol. Palmitoyl Coenzyme A Hydrolase, encoded by LOC100753222 or LOC100753824 or Acot7 or Baat or LOC100756541 or Them5 or Them4 or LOC100772859 or LOC100773433 or LOC118238884.
- h2o + cis-vaccenoyl CoA → H+ + CoA + vaccenic acid in the cytosol. acyl-coenzyme A thioesterase (n-C18:1CoA), encoded by Acot7 or Acot11 or Acot13 or Acot12 or Them4.
- atp c10h12n5o13p3 + CoA + vaccenic acid → amp c10h12n5o7p + diphosphate + cis-vaccenoyl CoA in the cytosol. fatty-acid--CoA ligase (n-C18:12), encoded by Acsl1 or Acsl3 or Acsbg1 or Acsl4 or Acsl6 or LOC100772169 or Acsbg2 or Acsl5 or LOC100773414 or Slc27a3.
- H+ + cis-vaccenoyl CoA + malonyl coa c24h33n7o19p3s → co2 + CoA + (13Z)-3-oxoicosenoyl-CoA(4-) in the cytosol. Very-Long-Chain 3-Oxoacyl Coenzyme A Synthase, encoded by Elovl5 or Elovl1 or Elovl4 or Elovl3 or Elovl7 or LOC100763438 or Elovl2.
- H+ + NADPH + (13Z)-3-oxoicosenoyl-CoA(4-) → NADP+ + 3(s)-hydroxy-13-cis-eicosenoyl coenzyme a in the cytosol. Very-Long-Chain 3-Oxoacyl Coenzyme A Reductase, encoded by Hsd17b12.
- 3(s)-hydroxy-13-cis-eicosenoyl coenzyme a → h2o + trans,cis-2,13-eicosadienoyl coenzyme a in the cytosol. Very-Long-Chain (3R)-3-Hydroxyacyl Coenzyme A Dehydratase, encoded by Hacd3 or Higd2a or Hacd1 or Hacd4 or Hacd2.
- H+ + NADPH + trans,cis-2,13-eicosadienoyl coenzyme a → NADP+ + 13z-eicosenoyl coenzyme a in the cytosol. Very-Long-Chain Enoyl Coenzyme A Reductase, encoded by Tecr or Tecrl.
- atp c10h12n5o13p3 + CoA + 13z-eicosenoic acid ⇌ amp c10h12n5o7p + diphosphate + 13z-eicosenoyl coenzyme a in the cytosol. Long-Chain-Fatty-Acid Coenzyme A Ligase, encoded by Acsl4 or Acsbg1 or Acsl3 or Acsbg2 or Slc27a2 or Acsl1 or Acsl6 or Acsl5.
- h2o + 13z-eicosenoyl coenzyme a → H+ + CoA + 13z-eicosenoic acid in the cytosol. Palmitoyl Coenzyme A Hydrolase, encoded by LOC100753222 or LOC100753824 or Acot7 or Baat or LOC100756541 or Them5 or Them4 or LOC100772859 or LOC100773433 or LOC118238884.
- H+ + NADH + o2 + tetradecanoyl-coa (n-c14:0coa) → 2 h2o + NAD+ + tetradecenoyl coenzyme a (n-c14:1) in the cytosol. Desaturation of Myristic Acid to 9-Tetradecenoic Acid, encoded by Fads2.
- h2o + tetradecenoyl coenzyme a (n-c14:1) → H+ + CoA + 9e-tetradecenoic acid (n-c14:1) in the cytosol. Hydrolysis of Fatty Acyl Coenzyme A (14:1), encoded by LOC100761464.
- atp c10h12n5o13p3 + CoA + 9e-tetradecenoic acid (n-c14:1) ⇌ amp c10h12n5o7p + diphosphate + 9e-tetradecenoyl coenzyme a in the cytosol. Long-Chain-Fatty-Acid Coenzyme A Ligase, encoded by Acsl4 or Acsbg1 or Acsl3 or Acsbg2 or Slc27a2 or Acsl1 or Acsl6 or Acsl5.
- h2o + 9e-tetradecenoyl coenzyme a → H+ + CoA + 9e-tetradecenoic acid (n-c14:1) in the cytosol. Palmitoyl Coenzyme A Hydrolase, encoded by LOC100753222 or LOC100753824 or Acot7 or Baat or LOC100756541 or Them5 or Them4 or LOC100772859 or LOC100773433 or LOC118238884.
- 3 H+ + 2 NADPH + malonyl coa c24h33n7o19p3s + tetradecanoyl-coa (n-c14:0coa) → h2o + co2 + 2 NADP+ + CoA + palmitoyl-coa (n-c16:0coa) in the cytosol. Fatty-Acyl Coenzyme A Synthase (N-C16:0CoA) (EC 2.3.1.86), encoded by Fasn or ((Fasn and LOC100763438) and Elovl5 and Elovl2).
- h2o + palmitoyl-coa (n-c16:0coa) → H+ + CoA + hexadecanoate (n-c16:0) in the cytosol. acyl-CoA thioesterase (C16:0), encoded by Acot7 or Acot11 or Acot13 or Acot12 or Them4.
- atp c10h12n5o13p3 + CoA + hexadecanoate (n-c16:0) → amp c10h12n5o7p + diphosphate + palmitoyl-coa (n-c16:0coa) in the cytosol. C160 fatty acid activation, encoded by Acsl1 or Acsl3 or Acsbg1 or Acsl4 or Acsl6 or LOC100772169 or Acsbg2 or Acsl5 or LOC100773414 or Slc27a3.
- 3 H+ + 2 NADPH + palmitoyl-coa (n-c16:0coa) + malonyl coa c24h33n7o19p3s → h2o + co2 + 2 NADP+ + CoA + stearoyl-coa (n-c18:0coa) in the cytosol. Fatty-Acyl Coenzyme A Synthase (N-C18:0CoA) (EC 2.3.1.86), encoded by Fasn or ((Fasn and LOC100763438) and Elovl5 and Elovl2).
- H+ + palmitoyl-coa (n-c16:0coa) + malonyl coa c24h33n7o19p3s ⇌ co2 + CoA + 3-oxooctadecanoyl-coa(4-) in the cytosol. GapFill-R07758, encoded by LOC100763438 or Elovl1 or Elovl7.
- H+ + palmitoyl-coa (n-c16:0coa) + malonyl coa c24h33n7o19p3s → co2 + CoA + 3-oxooctadecanoyl-coa(4-) in the cytosol. Very-Long-Chain 3-Oxoacyl Coenzyme A Synthase, encoded by Elovl5 or Elovl1 or Elovl4 or Elovl3 or Elovl7 or LOC100763438 or Elovl2.
- H+ + o2 + NADPH + palmitoyl-coa (n-c16:0coa) → 2 h2o + NADP+ + 7z-hexadecenoyl coenzyme a in the cytosol. Stearoyl Coenzyme A 9-Desaturase, encoded by LOC100750890 or Scd5.
- atp c10h12n5o13p3 + CoA + 7z-hexadecenoic acid ⇌ amp c10h12n5o7p + diphosphate + 7z-hexadecenoyl coenzyme a in the cytosol. Long-Chain-Fatty-Acid Coenzyme A Ligase, encoded by Acsl4 or Acsbg1 or Acsl3 or Acsbg2 or Slc27a2 or Acsl1 or Acsl6 or Acsl5.
- h2o + 7z-hexadecenoyl coenzyme a → H+ + CoA + 7z-hexadecenoic acid in the cytosol. Palmitoyl Coenzyme A Hydrolase, encoded by LOC100753222 or LOC100753824 or Acot7 or Baat or LOC100756541 or Them5 or Them4 or LOC100772859 or LOC100773433 or LOC118238884.
- h2o + tetradecanoyl-coa (n-c14:0coa) → H+ + CoA + tetradecanoate (n-c14:0) in the cytosol. acyl-CoA thioesterase (C14:0), encoded by Acot7 or Acot11 or Acot13 or LOC100773433.
- atp c10h12n5o13p3 + CoA + tetradecanoate (n-c14:0) → amp c10h12n5o7p + diphosphate + tetradecanoyl-coa (n-c14:0coa) in the cytosol. fatty-acid--CoA ligase (tetradecanoate), encoded by Acsl3.
- H+ + o2 + NADPH + tetradecanoyl-coa (n-c14:0coa) → 2 h2o + NADP+ + cis-7-tetradecenoyl-CoA in the cytosol. Stearoyl Coenzyme A 9-Desaturase, encoded by LOC100750890 or Scd5.
- atp c10h12n5o13p3 + CoA + 7z-tetradecenoic acid ⇌ amp c10h12n5o7p + diphosphate + cis-7-tetradecenoyl-CoA in the cytosol. Long-Chain-Fatty-Acid Coenzyme A Ligase, encoded by Acsl4 or Acsbg1 or Acsl3 or Acsbg2 or Slc27a2 or Acsl1 or Acsl6 or Acsl5.
- h2o + cis-7-tetradecenoyl-CoA → H+ + CoA + 7z-tetradecenoic acid in the cytosol. Palmitoyl Coenzyme A Hydrolase, encoded by LOC100763447 or LOC100753824 or Acot7 or Baat or LOC100756541 or Them5 or Them4 or LOC100772859 or LOC100773433 or LOC118238884.
- H+ + o2 + NADPH + tetradecanoyl-coa (n-c14:0coa) → 2 h2o + NADP+ + (5Z)-tetradecenoyl-CoA(4-) in the cytosol. Stearoyl Coenzyme A 9-Desaturase, encoded by LOC100750890 or Scd5.
- atp c10h12n5o13p3 + CoA + 5z-tetradecenoic acid ⇌ amp c10h12n5o7p + diphosphate + (5Z)-tetradecenoyl-CoA(4-) in the cytosol. Long-Chain-Fatty-Acid Coenzyme A Ligase, encoded by Acsl4 or Acsbg1 or Acsl3 or Acsbg2 or Slc27a2 or Acsl1 or Acsl6 or Acsl5.
- h2o + (5Z)-tetradecenoyl-CoA(4-) → H+ + CoA + 5z-tetradecenoic acid in the cytosol. Palmitoyl Coenzyme A Hydrolase, encoded by LOC100753222 or LOC100753824 or Acot7 or Baat or LOC100756541 or Them5 or Them4 or LOC100772859 or LOC100773433 or LOC118238884.
- atp c10h12n5o13p3 + CoA + tridecanoic acid ⇌ amp c10h12n5o7p + diphosphate + tridecanoyl coenzyme a in the cytosol. Long-Chain-Fatty-Acid Coenzyme A Ligase, encoded by Acsl4 or Acsbg1 or Acsl3 or Acsbg2 or Slc27a2 or Acsl1 or Acsl6 or Acsl5.
- h2o + tridecanoyl coenzyme a → H+ + CoA + tridecanoic acid in the cytosol. Palmitoyl Coenzyme A Hydrolase, encoded by LOC100753222 or LOC100753824 or Acot7 or Baat or LOC100756541 or Them5 or Them4 or LOC100772859 or LOC100773433 or LOC118238884.
- 3 H+ + 2 NADPH + malonyl coa c24h33n7o19p3s + dodecanoyl-coa (n-c12:0coa) → h2o + co2 + 2 NADP+ + CoA + tetradecanoyl-coa (n-c14:0coa) in the cytosol. Fatty-Acyl Coenzyme A Synthase (N-C14:0CoA) (EC 2.3.1.86), encoded by Fasn or ((Fasn and LOC100763438) and Elovl5 and Elovl2).
- h2o + dodecanoyl-coa (n-c12:0coa) → H+ + CoA + dodecanoate (n-c12:0) in the cytosol. acyl-CoA thioesterase (C12:0), encoded by Acot7 or Acot11 or Acot13 or LOC100773433.
- 3 H+ + 2 NADPH + dodecanoyl-acp (n-c12:0acp) + malonyl coa c24h33n7o19p3s → h2o + co2 + 2 NADP+ + CoA + myristoyl-acp (n-c14:0acp) in the cytosol. fatty-acid biosynthesis (n-C14:0ACP), encoded by Fasn.
- h2o + myristoyl-acp (n-c14:0acp) → H+ + tetradecanoate (n-c14:0) + acyl carrier protein in the cytosol. fatty-acyl-ACP hydrolase, encoded by Fasn or Olah.
- 3 H+ + 2 NADPH + myristoyl-acp (n-c14:0acp) + malonyl coa c24h33n7o19p3s → h2o + co2 + 2 NADP+ + CoA + palmitoyl-acp (n-c16:0acp) in the cytosol. fatty-acid biosynthesis (n-C16:0ACP), encoded by Fasn.
- h2o + palmitoyl-acp (n-c16:0acp) → H+ + hexadecanoate (n-c16:0) + acyl carrier protein in the cytosol. fatty-acyl-ACP hydrolase, encoded by Fasn or Olah.
- 3 H+ + 2 NADPH + palmitoyl-acp (n-c16:0acp) + malonyl coa c24h33n7o19p3s → h2o + co2 + 2 NADP+ + CoA + octadecanoyl-acp (n-c18:0acp) in the cytosol. fatty-acid biosynthesis (n-C18:0ACP), encoded by Fasn.
- h2o + octadecanoyl-acp (n-c18:0acp) → H+ + octadecanoate (n-c18:0) + acyl carrier protein in the cytosol. Oleoyl-Acp Hydrolase, encoded by Fasn.
- NADP+ + palmitoyl-acp (n-c16:0acp) → H+ + NADPH + trans-hexadec-2-enoyl-[acyl-carrier protein] in the cytosol. Hexadecanoyl-[Acyl-Carrier Protein:Malonyl Coenzyme A C-Acyltransferase (Decarboxylating, Oxoacyl- And Enoyl-Reducing And Thioester-Hydrolysing) Fatty Acid Biosynthesis, encoded by Fasn.
- H+ + malonyl-[acyl-carrier protein] + palmitoyl-acp (n-c16:0acp) → co2 + acyl carrier protein + 3-oxooctadecanoyl-[acyl-carrier protein] in the cytosol. 3-Oxoacyl-Acp Synthase, Mitochondrial Polyunsaturated Fatty Acid Biosynthesis, encoded by Fasn.
- H+ + NADPH + 3-oxooctadecanoyl-[acyl-carrier protein] → NADP+ + (r)-3-hydroxyoctadecanoyl-[acyl-carrier protein] in the cytosol. Fatty Acid Synthase Polyunsaturated Fatty Acid Biosynthesis, encoded by Fasn.
- (r)-3-hydroxyoctadecanoyl-[acyl-carrier protein] → h2o + trans-octadec-2-enoyl-[acyl-carrier protein] in the cytosol. 3-hydroxyacyl-[acyl-carrier-protein] dehydratase, encoded by Fasn.
- H+ + NADPH + trans-octadec-2-enoyl-[acyl-carrier protein] → NADP+ + octadecanoyl-acp (n-c18:0acp) in the cytosol. Fatty Acid Synthase Polyunsaturated Fatty Acid Biosynthesis, encoded by Fasn.
- NADP+ + myristoyl-acp (n-c14:0acp) → H+ + NADPH + trans-tetradec-2-enoyl-[acyl-carrier protein] in the cytosol. Tetradecanoyl-[Acyl-Carrier Protein]:Malonyl Coenzyme A C-Acyltransferase (Decarboxylating, Oxoacyl- And Enoyl-Reducing And Thioester-Hydrolysing) Fatty Acid Biosynthesis, encoded by Fasn.
- NADP+ + dodecanoyl-acp (n-c12:0acp) → H+ + NADPH + trans-dodec-2-enoyl-[acyl-carrier protein] in the cytosol. Dodecanoyl-[Acyl-Carrier Protein]: Malonyl Coenzyme A C-Acyltransferase (Decarboxylating, Oxoacyl- And Enoyl-Reducing And Thioester-Hydrolysing) Fatty Acid Biosynthesis, encoded by Fasn.
- NADP+ + decanoyl-acp → H+ + NADPH + trans-dec-2-enoyl-[acyl-carrier protein] in the cytosol. Decanoyl-[Acyl-Carrier Protein]:Malonyl Coenzyme A C-Acyltransferase (Decarboxylating, Oxoacyl- And Enoyl-Reducing And Thioester-Hydrolysing) Fatty Acid Biosynthesis, encoded by Fasn.
- NADP+ + (r)-3-hydroxydecanoyl-[acyl-carrier protein] → H+ + NADPH + 3-oxodecanoyl-[acyl-carrier protein] in the cytosol. (3R)-3-Hydroxydecanoyl-[Acyl-Carrier-Protein]:NADP+ Oxidoreductase Fatty Acid Biosynthesis, encoded by Fasn.
- H+ + malonyl-[acyl-carrier protein] + butyryl-acp (n-c4:0acp) → co2 + acyl carrier protein + 3-oxohexanoyl-[acyl-carrier protein] in the cytosol. 3-oxoacyl-[acyl-carrier-protein] synthase (n-C6:0) (EC 2.3.1.86), encoded by Fasn.
- H+ + NADPH + 3-oxohexanoyl-[acyl-carrier protein] → NADP+ + (r)-3-hydroxyhexanoyl-[acyl-carrier protein] in the cytosol. 3-oxoacyl-[acyl-carrier-protein] reductase (n-C6:0) (EC 1.1.1.100, 2.3.1.-, 2.3.1.85), encoded by Fasn.
- (r)-3-hydroxyhexanoyl-[acyl-carrier protein] → h2o + trans-hex-2-enoyl-[acyl-carrier protein] in the cytosol. (3R)-3-Hydroxybutanoyl-[Acyl-Carrier-Protein] Hydro-Lyase Fatty Acid Biosynthesis (EC 2.3.1.-, 2.3.1.85, 2.3.1.86), encoded by Fasn.
- H+ + NADPH + trans-hex-2-enoyl-[acyl-carrier protein] → NADP+ + hexanoyl-acp (n-c6:0acp) in the cytosol. enoyl-[acyl-carrier-protein] reductase (NADPH) (n-C6:0) (EC 2.3.1.86), encoded by Fasn.
- H+ + malonyl-[acyl-carrier protein] + hexanoyl-acp (n-c6:0acp) → co2 + acyl carrier protein + 3-oxooctanoyl-[acyl-carrier protein] in the cytosol. 3-oxoacyl-[acyl-carrier-protein] synthase (n-C8:0) (EC 2.3.1.86), encoded by Fasn.
- H+ + NADPH + 3-oxooctanoyl-[acyl-carrier protein] → NADP+ + (r)-3-hydroxyoctanoyl-[acyl-carrier protein] in the cytosol. 3-oxoacyl-[acyl-carrier-protein] reductase (n-C8:0) (EC 1.1.1.100, 2.3.1.-, 2.3.1.85), encoded by Fasn.
- (r)-3-hydroxyoctanoyl-[acyl-carrier protein] → h2o + trans-Oct-2-enoyl-[acyl-carrier protein] in the cytosol. 3-hydroxyacyl-[acyl-carrier-protein] dehydratase (n-C8:0) (EC 2.3.1.-, 2.3.1.85, 2.3.1.86), encoded by Fasn.
- H+ + NADPH + trans-Oct-2-enoyl-[acyl-carrier protein] → NADP+ + octanoyl-acp in the cytosol. enoyl-[acyl-carrier-protein] reductase (NADPH) (n-C8:0) (EC 2.3.1.86), encoded by Fasn.
- NADP+ + octanoyl-acp → H+ + NADPH + trans-Oct-2-enoyl-[acyl-carrier protein] in the cytosol. Octanoyl-[Acyl-Carrier Protein]:Malonyl Coenzyme A C-Acyltransferase (Decarboxylating, Oxoacyl- And Enoyl-Reducing And Thioester-Hydrolysing) Fatty Acid Biosynthesis, encoded by Fasn.
- H+ + malonyl-[acyl-carrier protein] + octanoyl-acp → co2 + acyl carrier protein + 3-oxodecanoyl-[acyl-carrier protein] in the cytosol. Octanoyl-[Acyl-Carrier Protein]:Malonyl-[Acyl-Carrier-Protein] C-Acyltransferase (Decarboxylating) Fatty Acid Biosynthesis, encoded by Fasn.
- NADP+ + (r)-3-hydroxyoctanoyl-[acyl-carrier protein] → H+ + NADPH + 3-oxooctanoyl-[acyl-carrier protein] in the cytosol. (3R)-3-Hydroxyoctanoyl-[Acyl-Carrier-Protein]:NADP+ Oxidoreductase Fatty Acid Biosynthesis, encoded by Fasn.
- (r)-3-hydroxyoctanoyl-[acyl-carrier protein] → h2o + trans-Oct-2-enoyl-[acyl-carrier protein] in the cytosol. (3R)-3-Hydroxybutanoyl-[Acyl-Carrier-Protein] Hydro-Lyase, encoded by Fasn.
- NADP+ + hexanoyl-acp (n-c6:0acp) → H+ + NADPH + trans-hex-2-enoyl-[acyl-carrier protein] in the cytosol. Hexanoyl-[Acyl-Carrier Protein]:Oxoacyl- And Enoyl-Reducing And Thioester-Hydrolysing) Fatty Acid Biosynthesis, encoded by Fasn.
- NADP+ + (r)-3-hydroxyhexanoyl-[acyl-carrier protein] → H+ + NADPH + 3-oxohexanoyl-[acyl-carrier protein] in the cytosol. (3R)-3-Hydroxyhexanoyl-[Acyl-Carrier-Protein]:NADP+ Oxidoreductase Fatty Acid Biosynthesis, encoded by Fasn.
- H+ + malonyl-[acyl-carrier protein] + pentanoyl-acp → co2 + acyl carrier protein + 3-oxoheptanoyl-acp in the cytosol. Fatty-Acid Synthase, encoded by Fasn.
- H+ + NADPH + 3-oxoheptanoyl-acp → NADP+ + 3-hydroxyheptanoyl-acp in the cytosol. Fatty-Acid Synthase, encoded by Fasn.
- 3-hydroxyheptanoyl-acp → h2o + (2e)-heptenoyl-acp in the cytosol. Fatty-Acid Synthase, encoded by Fasn.
- H+ + NADPH + (2e)-heptenoyl-acp → NADP+ + heptanoyl-acp in the cytosol. Fatty-Acid Synthase, encoded by Fasn.
- H+ + malonyl-[acyl-carrier protein] + heptanoyl-acp → co2 + acyl carrier protein + 3-oxononanoyl-acp in the cytosol. Fatty-Acid Synthase, encoded by Fasn.
- H+ + NADPH + 3-oxononanoyl-acp → NADP+ + 3-hydroxynonanoyl-acp in the cytosol. Fatty-Acid Synthase, encoded by Fasn.
- 3-hydroxynonanoyl-acp → h2o + (2e)-nonenoyl-acp in the cytosol. Fatty-Acid Synthase, encoded by Fasn.
- H+ + NADPH + (2e)-nonenoyl-acp → NADP+ + nonanoyl-acp in the cytosol. Fatty-Acid Synthase, encoded by Fasn.
- H+ + malonyl-[acyl-carrier protein] + nonanoyl-acp → co2 + acyl carrier protein + 3-oxoundecanoyl-acp in the cytosol. Fatty-Acid Synthase, encoded by Fasn.
- H+ + NADPH + 3-oxoundecanoyl-acp → NADP+ + 3-hydroxyundecanoyl-acp in the cytosol. Fatty-Acid Synthase, encoded by Fasn.
- 3-hydroxyundecanoyl-acp → h2o + (2e)-undecenoyl-acp in the cytosol. Fatty-Acid Synthase, encoded by Fasn.
- H+ + NADPH + (2e)-undecenoyl-acp → NADP+ + undecanoyl-acp in the cytosol. Fatty-Acid Synthase, encoded by Fasn.
- H+ + malonyl-[acyl-carrier protein] + undecanoyl-acp → co2 + acyl carrier protein + 3-oxotridecanoyl-acp in the cytosol. Fatty-Acid Synthase, encoded by Fasn.
- H+ + NADPH + 3-oxotridecanoyl-acp → NADP+ + 3-hydroxytridecanoyl-acp in the cytosol. Fatty-Acid Synthase, encoded by Fasn.
- 3-hydroxytridecanoyl-acp → h2o + (2e)-tridecenoyl-acp in the cytosol. Fatty-Acid Synthase, encoded by Fasn.
- H+ + NADPH + (2e)-tridecenoyl-acp → NADP+ + tridecanoyl-acp in the cytosol. Fatty-Acid Synthase, encoded by Fasn.
- h2o + tridecanoyl-acp → tridecanoic acid + acyl carrier protein in the cytosol. Oleoyl-[Acyl-Carrier-Protein] Hydrolase, encoded by Olah or Fasn.
- H+ + malonyl-[acyl-carrier protein] + tridecanoyl-acp → co2 + acyl carrier protein + 3-oxopentadecanoyl-acp in the cytosol. Fatty-Acid Synthase, encoded by Fasn.
- H+ + NADPH + 3-oxopentadecanoyl-acp → NADP+ + 3-hydroxypentadecanoyl-acp in the cytosol. Fatty-Acid Synthase, encoded by Fasn.
- 3-hydroxypentadecanoyl-acp → h2o + (2e)-pentadecenoyl-acp in the cytosol. Fatty-Acid Synthase, encoded by Fasn.
- H+ + NADPH + (2e)-pentadecenoyl-acp → NADP+ + pentadecanoyl-acp in the cytosol. Fatty-Acid Synthase, encoded by Fasn.
- h2o + pentadecanoyl-acp → pentadecanoate c150 c15h29o2 + acyl carrier protein in the cytosol. Oleoyl-[Acyl-Carrier-Protein] Hydrolase, encoded by Olah or Fasn.
- atp c10h12n5o13p3 + CoA + pentadecanoate c150 c15h29o2 → amp c10h12n5o7p + diphosphate + pentadecanoyl coenzyme a in the cytosol. fatty-acid--CoA ligase, encoded by Acsl3.
- h2o + pentadecanoyl coenzyme a → H+ + CoA + pentadecanoate c150 c15h29o2 in the cytosol. Palmitoyl Coenzyme A Hydrolase, encoded by LOC100753222 or LOC100753824 or Acot7 or Baat or LOC100756541 or Them5 or Them4 or LOC100772859 or LOC100773433 or LOC118238884.
- H+ + malonyl-[acyl-carrier protein] + pentadecanoyl-acp → co2 + acyl carrier protein + 3-oxoheptadecanoyl-acp in the cytosol. Fatty-Acid Synthase, encoded by Fasn.
- H+ + NADPH + 3-oxoheptadecanoyl-acp → NADP+ + 3-hydroxyheptadecanoyl-acp in the cytosol. Fatty-Acid Synthase, encoded by Fasn.
- 3-hydroxyheptadecanoyl-acp → h2o + (2e)-heptadecenoyl-acp in the cytosol. Fatty-Acid Synthase, encoded by Fasn.
- H+ + NADPH + (2e)-heptadecenoyl-acp → NADP+ + heptadecanoyl-acp in the cytosol. Fatty-Acid Synthase, encoded by Fasn.
- h2o + heptadecanoyl-acp → heptadecanoate c170 c17h33o2 + acyl carrier protein in the cytosol. Oleoyl-[Acyl-Carrier-Protein] Hydrolase, encoded by Olah or Fasn.
- atp c10h12n5o13p3 + CoA + heptadecanoate c170 c17h33o2 → amp c10h12n5o7p + diphosphate + heptadecanoyl coa in the cytosol. fatty-acid--CoA ligase, encoded by Acsl1 or Acsl3 or Acsbg1 or Acsl4 or Acsl6 or LOC100772169 or Acsbg2 or Acsl5 or LOC100773414 or Slc27a3.
- h2o + heptadecanoyl coa → H+ + CoA + heptadecanoate c170 c17h33o2 in the cytosol. Palmitoyl Coenzyme A Hydrolase, encoded by LOC100753222 or LOC100753824 or Acot7 or Baat or LOC100756541 or Them5 or Them4 or LOC100772859 or LOC100773433 or LOC118238884.
- H+ + malonyl coa c24h33n7o19p3s + heptadecanoyl coa → co2 + CoA + 3-oxononadecanoyl coenzyme a in the cytosol. Very-Long-Chain 3-Oxoacyl Coenzyme A Synthase, encoded by Elovl5 or Elovl1 or Elovl4 or Elovl3 or Elovl7 or LOC100763438 or Elovl2.
- H+ + NADPH + 3-oxononadecanoyl coenzyme a → NADP+ + 3-hydroxynonadecanoyl coenzyme a in the cytosol. Very-Long-Chain 3-Oxoacyl Coenzyme A Reductase, encoded by Hsd17b12.
- 3-hydroxynonadecanoyl coenzyme a → h2o + (2e)-nonadecenoyl coenzyme a in the cytosol. Very-Long-Chain (3R)-3-Hydroxyacyl Coenzyme A Dehydratase, encoded by Hacd3 or Higd2a or Hacd1 or Hacd4 or Hacd2.
- H+ + NADPH + (2e)-nonadecenoyl coenzyme a → NADP+ + nonadecanoyl coenzyme a in the cytosol. Very-Long-Chain Enoyl Coenzyme A Reductase, encoded by Tecr or Tecrl.
- H+ + NADPH + 3-oxopentanoyl-acp → NADP+ + 3-hydroxypentanoyl-acp in the cytosol. Fatty-Acid Synthase, encoded by Fasn.
- 3-hydroxypentanoyl-acp → h2o + (2e)-pentenoyl-acp in the cytosol. Fatty-Acid Synthase, encoded by Fasn.
- H+ + NADPH + (2e)-pentenoyl-acp → NADP+ + pentanoyl-acp in the cytosol. Fatty-Acid Synthase, encoded by Fasn.
- H+ + NADPH + acetoacetyl-acp → NADP+ + (r)-3-hydroxybutanoyl-[acyl-carrier protein] in the cytosol. 3-oxoacyl-[acyl-carrier-protein] reductase (n-C4:0) (EC 1.1.1.100), encoded by Fasn.